De Novo Triacylglycerol Biosynthesis TG(22:0/10:0/i-17:0) (PW143708)

Organism: Mus musculus
Category: Metabolic
Propagated by homology from PW036923

Description
A triglyceride (TG, triacylglycerol, TAG, or triacylglyceride) is an ester derived from glycerol and three fatty acids. Triglycerides are the main constituents of body fat in humans and other animals, as well as vegetable fat. They are also present in the blood to enable the bidirectional transference of adipose fat and blood glucose from the liver, and are a major component of human skin oils. (Wikipedia) De novo biosynthesis of triglycerides is also known as the phosphatidic acid pathway, and it is mainly associated with the liver and adipose tissue. All membrane-localized enzymes are coloured dark green in the image. First, dihydroxyacetone phosphate (or glycerone phosphate) from glycolysis is used by the cytosolic enzyme glycerol-3-phosphate dehydrogenase [NAD(+)] to synthesize sn-glycerol 3-phosphate. Second, the mitochondrial outer membrane enzyme glycerol-3-phosphate acyltransferase esterifies an acyl-group to the sn-1 position of sn-glycerol 3-phosphate to form 1-acyl-sn-glycerol 3-phosphate (lysophosphatidic acid or LPA). The next three steps are localized to the endoplasmic reticulum membrane. The enzyme 1-acyl-sn-glycerol-3-phosphate acyltransferase converts LPA into phosphatidic acid (1,2-diacyl-sn-glycerol 3-phosphate) by esterifying an acyl-group to the sn-2 position of the glycerol backbone. Next, magnesium-dependent phosphatidate phosphatase catalyzes the conversion of phosphatidic acid into diacylglycerol. Last, the enzyme diacylglycerol O-acyltransferase synthesizes triacylglycerol from diacylglycerol and a fatty acyl-CoA.

Reactions among these elements
1. Dihydroxyacetone phosphate + NADH => Glycerol 3-phosphate + NAD; enzyme: Glycerol-3-phosphate dehydrogenase [NAD(+)], cytoplasmic (Gpd1)
2. Docosanoyl-CoA + Glycerol 3-phosphate => Coenzyme A + LysoPA(22:0/0:0); enzyme: Glycerol-3-phosphate acyltransferase (Gpam)
3. LysoPA(22:0/0:0) + Decanoyl-CoA => Coenzyme A + PA(22:0/10:0); enzyme: 1-Acyl-sn-glycerol-3-phosphate acyltransferase (Agpat2)
4. PA(22:0/10:0) + Water => DG(22:0/10:0/0:0) + Phosphate; enzyme: Phosphatidate phosphatase (Lpin1)
5. DG(22:0/10:0/0:0) + Isoheptadecanoyl-CoA => TG(22:0/10:0/i-17:0) + Coenzyme A; enzyme: Diacylglycerol O-acyltransferase

Proteins
Glycerol-3-phosphate dehydrogenase [NAD(+)], cytoplasmic (Gpd1, P13707); Glycerol-3-phosphate dehydrogenase [NAD(+)], cytoplasmic (Gpd1, Q5DTS5); Glycerol-3-phosphate acyltransferase; 1-acyl-sn-glycerol-3-phosphate acyltransferase

Genes in the diagram
Gpam, Agpat1, Lpin1, Dgat1

Metabolites
Coenzyme A; Decanoyl-CoA; DG(22:0/10:0/0:0); Dihydroxyacetone phosphate; Docosanoyl-CoA; Glycerol 3-phosphate; Hydrogen Ion; Isoheptadecanoyl-CoA; LysoPA(22:0/0:0); NAD; NADH; PA(22:0/10:0); Phosphate; TG(22:0/10:0/i-17:0); Water